AGORA2 Lactobacillus ruminis ATCC 27782: genome-scale metabolic model of Lactobacillus ruminis ATCC 27782 (version 2.01)
AGORA2 reconstructs the metabolism of human-associated microbes: drafts from KBase/ModelSEED refined with the DEMETER pipeline (Heinken et al. 2023, PMID 36658342).

The model has 1291 reactions, 1312 metabolites and 823 genes. Metabolites by compartment: cytoplasm 1179, extracellular 133.
Reactions are grouped by the subsystem they have in other AGORA2 strains.

Subsystems (reactions, genes):
- Glycerophospholipid metabolism: 182, 38
- Exchange/demand reaction: 145, 107
- Transport, extracellular: 125, 93
- Fatty acid synthesis: 100, 8
- Nucleotide interconversion: 60, 31
- Cell wall biosynthesis: 51, 25
- Glycolysis/gluconeogenesis: 29, 33
- Xenobiotics metabolism: 29, 21
- Pyrimidine synthesis: 21, 14
- Arginine and proline metabolism: 20, 17
- Methionine and cysteine metabolism: 19, 23
- Ubiquinone and other terpenoid-quinone biosynthesis: 18, 0
- Folate metabolism: 18, 16
- Peptide metabolism: 18, 2
- Flavonoid, isoflavonoid, and polyphenol metabolism: 18, 14
- Starch and sucrose metabolism: 18, 8
- Pyruvate metabolism: 17, 23
- Fructose and mannose metabolism: 16, 14
- Aminosugar metabolism: 15, 14
- NAD metabolism: 15, 15
- Histidine metabolism: 14, 13
- Pentose phosphate pathway: 14, 16
- Pentose and glucuronate interconversions: 13, 14
- Pyrimidine catabolism: 11, 10
- Tryptophan metabolism: 11, 12
- Citric acid cycle: 11, 7
- Purine synthesis: 11, 11
- Miscellaneous: 11, 11
- Phenylalanine metabolism: 11, 13
- Lysine metabolism: 10, 10
- Propanoate metabolism: 10, 13
- Vitamin B12 metabolism: 10, 0
- CoA synthesis: 9, 7
- Alanine and aspartate metabolism: 9, 11
- Glycine, serine, alanine, and threonine metabolism: 9, 12
- Purine catabolism: 8, 12
- Urea cycle: 8, 7
- Terpenoid backbone biosynthesis: 7, 5
- Bile acid metabolism: 7, 8
- Squalene and cholesterol synthesis: 7, 8
- Tyrosine metabolism: 6, 12
- Vitamin B6 metabolism: 6, 7
- Heme synthesis: 6, 0
- Galactose metabolism: 6, 6
- Valine, leucine, and isoleucine metabolism: 6, 3
- Thiamine metabolism: 6, 9
- Plant polysaccharide degradation: 5, 4
- Glutathione metabolism: 5, 4
- Respiration: 5, 9
- Nucleotide sugar metabolism: 5, 6
- Vitamin B2 metabolism: 5, 5
- Glutamate metabolism: 5, 7
- O-glycan degradation: 5, 2
- Sulfur metabolism: 5, 8
- Beta-alanine metabolism: 4, 4
- Fatty acid oxidation: 4, 6
- Nucleotide salvage pathway: 4, 4
- N-glycan degradation: 4, 2
- Vitamin A metabolism: 4, 5
- Inositol phosphate metabolism: 4, 2
- Unassigned: 4, 4
- Sphingolipid metabolism: 3, 1
- Cholesterol metabolism: 3, 2
- Glyoxylate and dicarboxylate metabolism: 3, 4
- Lipopolysaccharide biosynthesis: 3, 3
- Benzoate degradation: 2, 3
- Aminobenzoate degradation: 2, 3
- Atrazine degradation: 2, 2
- C5-branched dibasic acid metabolism: 2, 2
- Ascorbate and aldarate metabolism: 2, 3
- tRNA Charging: 2, 1
- Bile acid synthesis: 2, 4
- Histone phosphorylation: 2, 4
- Limonene and pinene degradation: 2, 1
- Selenoamino acid metabolism: 2, 3
- Butanoate metabolism: 2, 1
- Others: 2, 3
- Carbon fixation pathways in prokaryotes: 1, 1
- Methane metabolism: 1, 1
- Zeatin biosynthesis: 1, 1
- Biotin metabolism: 1, 4
- Toluene degradation: 1, 1
- Drug metabolism: 1, 1
- Geraniol degradation: 1, 1
- Steroid metabolism: 1, 1
- Biosynthesis of siderophore group nonribosomal peptides: 1, 2
- Primary amine metabolism: 1, 2
- Cyanoamino acid metabolism: 1, 1
- Oxidative phosphorylation: 1, 1
- Carbon fixation in photosynthetic organisms: 1, 1
- ROS detoxification: 1, 3
- CoA catabolism: 1, 1
- Reactions with no subsystem: 1, 0